Tyrosine degradation in Homo sapiens
Subsystem of S1SBMLmodel (Benjamin-Reyes-S/MitoCore-curation-workflow), a genome-scale metabolic model of Homo sapiens. It holds 7 reactions and 6 genes.

- L-Tyrosine [cytosol] + H2O [cytosol] + Oxygen [cytosol] + 0.0112328 prot_pool pseudometabolite for unmeasured proteins [autoPACMEN] => Ammonia [cytosol] + Hydrogen peroxide [cytosol] + 3-(4-Hydroxyphenyl)pyruvate [cytosol]. TYRTB MitoCore L-Tyrosine + H2O + Oxygen --> 3-(4-Hydroxyphenyl)pyruvate + Ammonia + Hydrogen peroxide (EC 1.4.3.2), encoded by IL4I1. KEGG R00729.
- Oxygen [cytosol] + 3-(4-Hydroxyphenyl)pyruvate [cytosol] + 0.00293882 prot_pool pseudometabolite for unmeasured proteins [autoPACMEN] => CO2 [cytosol] + Homogentisate [cytosol]. 34HPPOR 3-(4-Hydroxyphenyl)pyruvate + Oxygen --> Homogentisate + CO2 (EC 1.13.11.27), encoded by HPD. KEGG R02521.
- Oxygen [cytosol] + Homogentisate [cytosol] + 6.69344e-06 Pseudo-metabolite of protein ENSG00000113924 [sMOMENT] + 0.000334431 prot_pool pseudometabolite for unmeasured proteins [autoPACMEN] => H [cytosol] + 4-Maleylacetoacetate [cytosol]. HGNTOR Homogentisate + Oxygen --> 4-Maleylacetoacetate (EC 1.13.11.5), encoded by HGD. KEGG R02519.
- 4-Maleylacetoacetate [cytosol] + 0.000262055 Pseudo-metabolite of protein ENSG00000100577 [sMOMENT] + 0.00634486 prot_pool pseudometabolite for unmeasured proteins [autoPACMEN] => 4-Fumarylacetoacetate [cytosol]. MACACI 4-Maleylacetoacetate --> 4-Fumarylacetoacetate (EC 5.2.1.2), encoded by GSTZ1. KEGG R03181.
- H2O [cytosol] + 4-Fumarylacetoacetate [cytosol] + 0.00277778 Pseudo-metabolite of protein ENSG00000103876 [sMOMENT] + 0.128817 prot_pool pseudometabolite for unmeasured proteins [autoPACMEN] => H [cytosol] + Acetoacetate [cytosol] + Fumarate [cytosol]. FUMAC 4-Fumarylacetoacetate + H2O --> Acetoacetate + Fumarate (EC 3.7.1.2), encoded by FAH. KEGG R01364.
- 3-(4-Hydroxyphenyl)pyruvate [cytosol] + L-Glutamate [cytosol] + 1.26263e-05 Pseudo-metabolite of protein ENSG00000120053 [sMOMENT] + 0.000583939 prot_pool pseudometabolite for unmeasured proteins [autoPACMEN] => 2-Oxoglutarate [cytosol] + L-Tyrosine [cytosol]. TYRTA L-Tyrosine + 2-Oxoglutarate --> 3-(4-Hydroxyphenyl)pyruvate + L-Glutamate (EC 2.6.1.1, 2.6.1.5), encoded by GOT1. KEGG R00734.
- 2-Oxoglutarate [cytosol] + L-Tyrosine [cytosol] + 2.08855e-06 Pseudo-metabolite of protein ENSG00000120053 [sMOMENT] + 9.65915e-05 prot_pool pseudometabolite for unmeasured proteins [autoPACMEN] => 3-(4-Hydroxyphenyl)pyruvate [cytosol] + L-Glutamate [cytosol]. TYRTA L-Tyrosine + 2-Oxoglutarate --> 3-(4-Hydroxyphenyl)pyruvate + L-Glutamate (EC 2.6.1.1, 2.6.1.5), encoded by GOT1. KEGG R00734.

Genes: IL4I1, HPD, HGD, GSTZ1, FAH, GOT1